AGORA2 Escherichia coli 2862600: Pyruvate metabolism
Organism: Escherichia coli 2862600
33 reactions and 65 genes.

reaction | equation | compartment | EC | gene rule | PMID
S-(2-Hydroxyacyl)glutathione hydrolase | H2O + S-(2-Hydroxyacyl)glutathione <-> 2-Hydroxy carboxylate + Reduced glutathione | cytosol | - | WP_001305312.1 | -
Lactoylglutathione Lyase | Reduced glutathione + methylglyoxal -> (R)-S-lactoylglutathionate(1-) | cytosol | 4.4.1.5 | WP_001237796.1 or EC2862600_RS09855 | -
Hydroxyacylglutathione Hydrolase | H2O + (R)-S-lactoylglutathionate(1-) -> Reduced glutathione + H+ + D-lactate | cytosol | 3.1.2.6 | (WP_001052717.1 or EC2862600_RS02250) or WP_001305312.1 | -
D-Lactate dehydrogenase irreversible | 2 Ferricytochrome c + D-lactate -> 2 Ferrocytochrome C + 2 H+ + Pyruvate | cytosol | 1.1.2.4, 1.1.2.5 | EC2862600_RS08640 or EC2862600_RS12610 or WP_000097392.1 | -
4-hydroxy-2-oxohexanoate pyruvate-lyase (propanal-forming) | Propanal + Pyruvate <-> 4-Hydroxy-2-oxohexanoate | cytosol | - | EC2862600_RS02990 or WP_001013494.1 | -
D-Lactate Dehydrogenase | D-lactate + NAD+ <-> H+ + NADH + Pyruvate | cytosol | 1.1.1.28 | (WP_000097392.1 or EC2862600_RS12610 or EC2862600_RS08640) or (EC2862600_RS08640 or WP_000097392.1 or EC2862600_RS12610) | -
pyruvate formate lyase | CoA + Pyruvate -> Acetyl-CoA + Formate | cytosol | 2.3.1.54 | (EC2862600_RS18755 or EC2862600_RS23035 or EC2862600_RS05720) or (EC2862600_RS23040 or EC2862600_RS05725 or EC2862600_RS06145) | -
acetaldehyde dehydrogenase (acetylating) | Acetaldehyde + CoA + NAD+ <-> Acetyl-CoA + H+ + NADH | cytosol | 1.2.1.10 | EC2862600_RS07850 or WP_000044314.1 or EC2862600_RS14210 | -
Acetyl-CoA:carbon-dioxide ligase (ADP-forming) | Acetyl-CoA + Carboxybiotin-carboxyl-carrier protein -> Holocarboxylase (biotin covalent bound to Lys residue of apoC) + Malonyl-CoA | cytosol | 6.4.1.2 | EC2862600_RS02130 and EC2862600_RS13600 | -
Pyruvate-flavodoxin oxidoreductase (EC 1.2.7.-) | Acetyl-CoA + CO2 + Reduced ferredoxin <-> CoA + Oxidized ferredoxin + H+ + Pyruvate | cytosol | 1.2.7.1 | EC2862600_RS08625 | -
pyruvate oxidase | H2O + Pyruvate + Ubiquinone-8 -> Acetate + CO2 + Ubiquinol-8 | cytosol | 1.2.2.2 | EC2862600_RS05975 | -
acetate kinase | Acetate + ATP <-> Acetyl phosphate + ADP | cytosol | 2.7.2.1 | (WP_001400712.1 or EC2862600_RS18760 or EC2862600_RS13500) or (EC2862600_RS18760 or WP_001295545.1) | -
acylphosphatase (2) | Acetyl phosphate + H2O -> Acetate + H+ + phosphate | cytosol | 3.6.1.7 | EC2862600_RS06490 | -
Pyrophosphate:acetate phosphotransferase | Acetate + Diphosphate -> Acetyl phosphate + phosphate | cytosol | - | WP_001400016.1 or EC2862600_RS03935 or WP_000661620.1 or EC2862600_RS02850 or WP_001400957.1 | -
phosphotransacetylase | Acetyl-CoA + phosphate <-> Acetyl phosphate + CoA | cytosol | 2.3.1.8 | WP_000086722.1 or EC2862600_RS13505 | -
Formate-hydrogen lyase | Formate + H+ -> CO2 + Hydrogen | cytosol | 1.2.1.2, 1.12.1.2 | - | -
D-lactate dehydrogenase | D-lactate + Ubiquinone-8 -> Pyruvate + Ubiquinol-8 | cytosol | 1.1.2.4 | EC2862600_RS12610 or WP_000097392.1 or EC2862600_RS08640 | -
L-Citramalyl-CoA hydro-lyase | (3S)-citramalyl-CoA(5-) <-> H2O + itaconyl-CoA(5-) | cytosol | - | EC2862600_RS21680 | -
aldehyde dehydrogenase (aminoacetaldehyde, nad[c]) | Aminoacetaldehyde + H2O + NAD+ <-> Glycine + 2 H+ + NADH | cytosol | 1.2.1.3 | WP_000183976.1 or WP_000153502.1 or WP_000138627.1 or WP_001400308.1 | -
(R)-Acetoin racemase | (R)-Acetoin <-> (S)-Acetoin | cytosol | - | WP_000816280.1 or EC2862600_RS19865 | -
2-Oxogluterate synthase | CO2 + NADH + Succinyl-CoA -> 2-Oxoglutarate + CoA + NAD+ | cytosol | 1.2.4.2, 1.8.1.4, 2.3.1.61 | EC2862600_RS04990 or EC2862600_RS04995 | -
alcohol dehydrogenase (glycerol) | D-Glyceraldehyde + H+ + NADH <-> Glycerol + NAD+ | cytosol | 1.1.1.1 | WP_000855625.1 or EC2862600_RS24770 or EC2862600_RS09110 or EC2862600_RS07850 or EC2862600_RS02860 or EC2862600_RS21010 | -
Lactaldehyde Dehydrogenase | H2O + (S)-lactaldehyde + NAD+ -> 2 H+ + L-lactate + NADH | cytosol | 1.2.1.22 | EC2862600_RS21005 or EC2862600_RS08825 | -
S lactate acetaldehyde lyase formate forming | L-lactate -> Acetaldehyde + Formate | cytosol | - | EC2862600_RS25520 | -
L-Lactate dehydrogenase, irreversible | 2 Ferricytochrome c + L-lactate -> 2 Ferrocytochrome C + 2 H+ + Pyruvate | cytosol | - | EC2862600_RS21125 | -
L-Lactate dehydrogenase (ubiquinone) | L-lactate + Ubiquinone-8 -> Pyruvate + Ubiquinol-8 | cytosol | 1.1.2.3 | EC2862600_RS21125 | -
L-Lactate dehydrogenase (menaquinone) | L-lactate + Menaquinone 8 -> Menaquinol 8 + Pyruvate | cytosol | 1.1.2.3 | EC2862600_RS21125 | -
Lactaldehyde reductase (glycolaldehyde) | glycolaldehyde + H+ + NADH <-> 1,2-Ethanediol + NAD+ | cytosol | - | EC2862600_RS16040 or WP_001400930.1 | -
Malic Enzyme (NADP) | L-malate + NADP+ -> CO2 + NADPH + Pyruvate | cytosol | 1.1.1.40 | EC2862600_RS14250 | -
Dihydroxyacetone phosphotransferase | glycerone + Phosphoenolpyruvate -> Dihydroxyacetone phosphate + Pyruvate | cytosol | 2.7.1.121 | EC2862600_RS07590 or EC2862600_RS07590 or EC2862600_RS07590 or EC2862600_RS07595 or EC2862600_RS07590 or EC2862600_RS07600 | -
Methylglyoxal Synthase | Dihydroxyacetone phosphate -> methylglyoxal + phosphate | cytosol | 4.2.3.3 | EC2862600_RS06460 or WP_000424181.1 | -
phosphoenolpyruvate carboxylase | CO2 + H2O + Phosphoenolpyruvate -> H+ + Oxaloacetate + phosphate | cytosol | 4.1.1.31 | EC2862600_RS23060 or WP_001005579.1 | -
Pyrophosphate:oxaloacetate carboxy-lyase (transphosphorylating) | Oxaloacetate + Diphosphate -> CO2 + Phosphoenolpyruvate + phosphate | cytosol | - | WP_000122080.1 or EC2862600_RS16685 | -

Genes: WP_001305312.1, EC2862600_RS21680, WP_000183976.1, WP_000153502.1, WP_000138627.1, WP_001400308.1, EC2862600_RS07850, WP_000044314.1, EC2862600_RS14210, EC2862600_RS02130, EC2862600_RS13600, WP_001400712.1, EC2862600_RS18760, EC2862600_RS13500, WP_001295545.1, WP_000816280.1, EC2862600_RS19865, EC2862600_RS06490, EC2862600_RS04990, EC2862600_RS04995, WP_000855625.1, EC2862600_RS24770, EC2862600_RS09110, EC2862600_RS02860, EC2862600_RS21010, EC2862600_RS07590, EC2862600_RS07595, EC2862600_RS07600, EC2862600_RS08640, EC2862600_RS12610, WP_000097392.1, WP_001052717.1, EC2862600_RS02250, EC2862600_RS02990, WP_001013494.1, EC2862600_RS25520, EC2862600_RS21005, EC2862600_RS08825, EC2862600_RS16040, WP_001400930.1, WP_001237796.1, EC2862600_RS09855, EC2862600_RS21125, EC2862600_RS14250, EC2862600_RS06460, WP_000424181.1, EC2862600_RS18755, EC2862600_RS23035, EC2862600_RS05720, EC2862600_RS23040, EC2862600_RS05725, EC2862600_RS06145, EC2862600_RS08625, EC2862600_RS05975, EC2862600_RS23060, WP_001005579.1, WP_001400016.1, EC2862600_RS03935, WP_000661620.1, EC2862600_RS02850, WP_001400957.1, WP_000122080.1, EC2862600_RS16685, WP_000086722.1, EC2862600_RS13505